Organism: Saccharomyces cerevisiae
Category: Metabolite Pathway / Metabolic

Summary:
Lysolipids such as lysophosphatidylethanolamine, lysophosphatidylcholine, lysophosphatidylserine and lysophosphatidylinositol get transported into the cell through a phospholipid ATPase. Once in the cytosol they are incorporated into the ER membrane through a Ale1p transport membrane where phosphatidylcholine is generated.

Steps:
1. Adenosine triphosphate [Cytosol] + Water [Cytosol] + Lyso-PI(0:0/14:0) [Extracellular Space] + Adenosine triphosphate [Cytosol] + Water [Cytosol] + Lyso-PI(0:0/16:0) [Extracellular Space] + Adenosine triphosphate [Cytosol] + Water [Cytosol] + Lyso-PI(0:0/10:0) [Extracellular Space] + Adenosine triphosphate [Cytosol] + Water [Cytosol] + Lyso-PI(0:0/16:1(9Z)) [Extracellular Space] + Adenosine triphosphate [Cytosol] + Water [Cytosol] + Lyso-PI(0:0/16:1(11Z)) [Extracellular Space] + Adenosine triphosphate [Cytosol] + Water [Cytosol] + Lyso-PI(0:0/18:0) [Extracellular Space] + Adenosine triphosphate [Cytosol] + Water [Cytosol] + Lyso-PI(0:0/18:1(9Z)) [Extracellular Space] + Adenosine triphosphate [Cytosol] + Water [Cytosol] + Lyso-PI(0:0/18:2(9Z,11Z)) [Extracellular Space] + Adenosine triphosphate [Cytosol] + Water [Cytosol] + Lyso-PI(0:0/20:4(5Z,8Z,11Z,14Z)) [Extracellular Space] => Adenosine diphosphate [Cytosol] + Phosphate [Cytosol] + Lyso-PI(0:0/14:0) [Cytosol] + Adenosine diphosphate [Cytosol] + Phosphate [Cytosol] + Lyso-PI(0:0/16:0) [Cytosol] + Adenosine diphosphate [Cytosol] + Phosphate [Cytosol] + Lyso-PI(0:0/10:0) [Cytosol] + Adenosine diphosphate [Cytosol] + Phosphate [Cytosol] + Lyso-PI(0:0/16:1(9Z)) [Cytosol] + Adenosine diphosphate [Cytosol] + Phosphate [Cytosol] + Lyso-PI(0:0/16:1(11Z)) [Cytosol] + Adenosine diphosphate [Cytosol] + Phosphate [Cytosol] + Lyso-PI(0:0/18:0) [Cytosol] + Adenosine diphosphate [Cytosol] + Phosphate [Cytosol] + Lyso-PI(0:0/18:1(9Z)) [Cytosol] + Adenosine diphosphate [Cytosol] + Phosphate [Cytosol] + Lyso-PI(0:0/18:2(9Z,11Z)) [Cytosol] + Adenosine diphosphate [Cytosol] + Phosphate [Cytosol] + Lyso-PI(0:0/20:4(5Z,8Z,11Z,14Z)) [Cytosol]; catalyst: Phospholipid-transporting ATPase (DNF2, LEM3, DNF1) in Cell Membrane
2. Lyso-PI(0:0/14:0) [Cytosol] + Lyso-PI(0:0/16:0) [Cytosol] + Lyso-PI(0:0/10:0) [Cytosol] + Lyso-PI(0:0/16:1(9Z)) [Cytosol] + Lyso-PI(0:0/16:1(11Z)) [Cytosol] + Lyso-PI(0:0/18:0) [Cytosol] + Lyso-PI(0:0/18:1(9Z)) [Cytosol] + Lyso-PI(0:0/18:2(9Z,11Z)) [Cytosol] + Lyso-PI(0:0/20:4(5Z,8Z,11Z,14Z)) [Cytosol] => PI(14:0/14:0) [Endoplasmic Reticulum] + PI(16:0/16:0) [Endoplasmic Reticulum] + PI(10:0/10:0) [Endoplasmic Reticulum] + PI(16:1(9Z)/16:1(9Z)) [Endoplasmic Reticulum] + PI(16:1(11Z)/16:1(11Z)) [Endoplasmic Reticulum] + PI(18:0/18:0) [Endoplasmic Reticulum] + PI(18:1(9Z)/18:1(9Z)) [Endoplasmic Reticulum] + PI(14:0/14:0) [Endoplasmic Reticulum] + PI(14:0/14:0) [Endoplasmic Reticulum]; catalyst: Ale1p acyltransferase in Endoplasmic Reticulum Membrane
3. Lyso-PS(0:0/14:0) [Extracellular Space] + Adenosine triphosphate [Cytosol] + Water [Cytosol] + Lyso-PS(0:0/16:0) [Extracellular Space] + Adenosine triphosphate [Cytosol] + Water [Cytosol] + Lyso-PS(0:0/10:0) [Extracellular Space] + Adenosine triphosphate [Cytosol] + Water [Cytosol] + Lyso-PS(0:0/16:1(9Z)) [Extracellular Space] + Adenosine triphosphate [Cytosol] + Water [Cytosol] + Lyso-PS(0:0/16:1(11Z)) [Extracellular Space] + Adenosine triphosphate [Cytosol] + Water [Cytosol] + Lyso-PS(0:0/18:0) [Extracellular Space] + Adenosine triphosphate [Cytosol] + Water [Cytosol] + Lyso-PS(0:0/18:1(9Z)) [Extracellular Space] + Adenosine triphosphate [Cytosol] + Water [Cytosol] + Lyso-PS(0:0/18:2(9Z,11Z)) [Extracellular Space] + Adenosine triphosphate [Cytosol] + Water [Cytosol] + Lyso-PS(0:0/20:4(5Z,8Z,11Z,14Z)) [Extracellular Space] + Adenosine triphosphate [Cytosol] + Water [Cytosol] => Lyso-PS(0:0/14:0) [Cytosol] + Adenosine diphosphate [Cytosol] + Phosphate [Cytosol] + Lyso-PS(0:0/16:0) [Cytosol] + Adenosine diphosphate [Cytosol] + Phosphate [Cytosol] + Lyso-PS(0:0/10:0) [Cytosol] + Adenosine diphosphate [Cytosol] + Phosphate [Cytosol] + Lyso-PS(0:0/16:1(9Z)) [Cytosol] + Adenosine diphosphate [Cytosol] + Phosphate [Cytosol] + Lyso-PS(0:0/16:1(11Z)) [Cytosol] + Adenosine diphosphate [Cytosol] + Phosphate [Cytosol] + Lyso-PS(0:0/18:0) [Cytosol] + Adenosine diphosphate [Cytosol] + Phosphate [Cytosol] + Lyso-PS(0:0/18:1(9Z)) [Cytosol] + Adenosine diphosphate [Cytosol] + Phosphate [Cytosol] + Lyso-PS(0:0/18:2(9Z,11Z)) [Cytosol] + Adenosine diphosphate [Cytosol] + Phosphate [Cytosol] + Lyso-PS(0:0/20:4(5Z,8Z,11Z,14Z)) [Cytosol] + Adenosine diphosphate [Cytosol] + Phosphate [Cytosol]; catalyst: Phospholipid-transporting ATPase (DNF2, LEM3, DNF1) in Cell Membrane
4. Lyso-PS(0:0/14:0) [Cytosol] + Lyso-PS(0:0/16:0) [Cytosol] + Lyso-PS(0:0/16:0) [Cytosol] + Lyso-PS(0:0/10:0) [Cytosol] + Lyso-PS(0:0/16:1(9Z)) [Cytosol] + Lyso-PS(0:0/16:1(11Z)) [Cytosol] + Lyso-PS(0:0/18:0) [Cytosol] + Lyso-PS(0:0/18:1(9Z)) [Cytosol] + Lyso-PS(0:0/18:2(9Z,11Z)) [Cytosol] + Lyso-PS(0:0/20:4(5Z,8Z,11Z,14Z)) [Cytosol] => PS(14:0/14:0) [Endoplasmic Reticulum] + PS(14:0/14:0) [Endoplasmic Reticulum] + PS(16:0/16:0) [Endoplasmic Reticulum] + PS(10:0/10:0) [Endoplasmic Reticulum] + PS(16:1(9Z)/16:1(9Z)) [Endoplasmic Reticulum] + PS(16:1(11Z)/16:1(11Z)) [Endoplasmic Reticulum] + PS(18:0/18:0) [Endoplasmic Reticulum] + PS(18:1(9Z)/18:1(9Z)) [Endoplasmic Reticulum] + PS(14:0/14:0) [Endoplasmic Reticulum] + PS(20:4(5Z,8Z,11Z,14Z)/20:4(5Z,8Z,11Z,14Z)) [Endoplasmic Reticulum]; catalyst: Ale1p acyltransferase in Endoplasmic Reticulum Membrane
5. Lyso-PI(14:0/0:0) [Extracellular Space] + Adenosine triphosphate [Cytosol] + Water [Cytosol] + Lyso-PI(16:0/0:0) [Extracellular Space] + Adenosine triphosphate [Cytosol] + Water [Cytosol] + Lyso-PI(10:0/0:0) [Extracellular Space] + Adenosine triphosphate [Cytosol] + Water [Cytosol] + Lyso-PI(16:1(9Z)/0:0) [Extracellular Space] + Adenosine triphosphate [Cytosol] + Water [Cytosol] + Lyso-PI(16:1(11Z)/0:0) [Extracellular Space] + Adenosine triphosphate [Cytosol] + Water [Cytosol] + Lyso-PI(18:0/0:0) [Extracellular Space] + Adenosine triphosphate [Cytosol] + Water [Cytosol] + Lyso-PI(18:1(9Z)/0:0) [Extracellular Space] + Adenosine triphosphate [Cytosol] + Water [Cytosol] + Lyso-PI(18:2(9Z,11Z)/0:0) [Extracellular Space] + Adenosine triphosphate [Cytosol] + Water [Cytosol] + Lyso-PI(20:4(5Z,8Z,11Z,14Z)/0:0) [Extracellular Space] + Adenosine triphosphate [Cytosol] + Water [Cytosol] => Lyso-PI(14:0/0:0) [Cytosol] + Adenosine diphosphate [Cytosol] + Phosphate [Cytosol] + Lyso-PI(16:0/0:0) [Cytosol] + Adenosine diphosphate [Cytosol] + Phosphate [Cytosol] + Lyso-PI(10:0/0:0) [Cytosol] + Adenosine diphosphate [Cytosol] + Phosphate [Cytosol] + Lyso-PI(16:1(9Z)/0:0) [Cytosol] + Adenosine diphosphate [Cytosol] + Phosphate [Cytosol] + Lyso-PI(16:1(11Z)/0:0) [Cytosol] + Adenosine diphosphate [Cytosol] + Phosphate [Cytosol] + Lyso-PI(18:0/0:0) [Cytosol] + Adenosine diphosphate [Cytosol] + Phosphate [Cytosol] + Lyso-PI(18:1(9Z)/0:0) [Cytosol] + Adenosine diphosphate [Cytosol] + Phosphate [Cytosol] + Lyso-PI(18:2(9Z,11Z)/0:0) [Cytosol] + Adenosine diphosphate [Cytosol] + Phosphate [Cytosol] + Lyso-PI(20:4(5Z,8Z,11Z,14Z)/0:0) [Cytosol] + Adenosine diphosphate [Cytosol] + Phosphate [Cytosol]; catalyst: Phospholipid-transporting ATPase (DNF2, LEM3, DNF1) in Cell Membrane
6. Lyso-PI(14:0/0:0) [Cytosol] + Lyso-PI(16:0/0:0) [Cytosol] + Lyso-PI(10:0/0:0) [Cytosol] + Lyso-PI(16:1(9Z)/0:0) [Cytosol] + Lyso-PI(16:1(11Z)/0:0) [Cytosol] + Lyso-PI(18:0/0:0) [Cytosol] + Lyso-PI(18:1(9Z)/0:0) [Cytosol] + Lyso-PI(18:2(9Z,11Z)/0:0) [Cytosol] + Lyso-PI(20:4(5Z,8Z,11Z,14Z)/0:0) [Cytosol] => PI(14:0/14:0) [Endoplasmic Reticulum] + PI(16:0/16:0) [Endoplasmic Reticulum] + PI(10:0/10:0) [Endoplasmic Reticulum] + PI(16:1(9Z)/16:1(9Z)) [Endoplasmic Reticulum] + PI(16:1(11Z)/16:1(11Z)) [Endoplasmic Reticulum] + PI(18:0/18:0) [Endoplasmic Reticulum] + PI(18:1(9Z)/18:1(9Z)) [Endoplasmic Reticulum] + PI(14:0/14:0) [Endoplasmic Reticulum] + PI(14:0/14:0) [Endoplasmic Reticulum]; catalyst: Ale1p acyltransferase in Endoplasmic Reticulum Membrane
7. Adenosine triphosphate [Extracellular Space] + Water [Cytosol] + Lyso-PS(14:0/0:0) [Cytosol] + Adenosine triphosphate [Extracellular Space] + Water [Cytosol] + Lyso-PS(16:0/0:0) [Cytosol] + Adenosine triphosphate [Extracellular Space] + Water [Cytosol] + Lyso-PS(10:0/0:0) [Cytosol] + Adenosine triphosphate [Extracellular Space] + Water [Cytosol] + Lyso-PS(16:1(9Z)/0:0) [Cytosol] + Adenosine triphosphate [Extracellular Space] + Water [Cytosol] + Lyso-PS(16:1(11Z)/0:0) [Cytosol] + Adenosine triphosphate [Extracellular Space] + Water [Cytosol] + Lyso-PS(18:0/0:0) [Cytosol] + Adenosine triphosphate [Extracellular Space] + Water [Cytosol] + Lyso-PS(18:1(9Z)/0:0) [Cytosol] + Adenosine triphosphate [Extracellular Space] + Water [Cytosol] + Lyso-PS(18:2(9Z,11Z)/0:0) [Cytosol] + Adenosine triphosphate [Extracellular Space] + Water [Cytosol] + Lyso-PS(20:4(5Z,8Z,11Z,14Z)/0:0) [Cytosol] => Adenosine diphosphate [Cytosol] + Phosphate [Cytosol] + Lyso-PS(14:0/0:0) [Cytosol] + Adenosine diphosphate [Cytosol] + Phosphate [Cytosol] + Lyso-PS(16:0/0:0) [Cytosol] + Adenosine diphosphate [Cytosol] + Phosphate [Cytosol] + Lyso-PS(10:0/0:0) [Cytosol] + Adenosine diphosphate [Cytosol] + Phosphate [Cytosol] + Lyso-PS(16:1(9Z)/0:0) [Cytosol] + Adenosine diphosphate [Cytosol] + Phosphate [Cytosol] + Lyso-PS(16:1(11Z)/0:0) [Cytosol] + Adenosine diphosphate [Cytosol] + Phosphate [Cytosol] + Lyso-PS(18:0/0:0) [Cytosol] + Adenosine diphosphate [Cytosol] + Phosphate [Cytosol] + Lyso-PS(18:1(9Z)/0:0) [Cytosol] + Adenosine diphosphate [Cytosol] + Phosphate [Cytosol] + Lyso-PS(18:2(9Z,11Z)/0:0) [Cytosol] + Adenosine diphosphate [Cytosol] + Phosphate [Cytosol] + Lyso-PS(20:4(5Z,8Z,11Z,14Z)/0:0) [Cytosol]; catalyst: Phospholipid-transporting ATPase (DNF2, LEM3, DNF1) in Cell Membrane
8. 2 Lyso-PS(14:0/0:0) [Cytosol] + 2 Lyso-PS(16:0/0:0) [Cytosol] + 2 Lyso-PS(16:0/0:0) [Cytosol] + 2 Lyso-PS(10:0/0:0) [Cytosol] + 2 Lyso-PS(16:1(9Z)/0:0) [Cytosol] + 2 Lyso-PS(16:1(11Z)/0:0) [Cytosol] + 2 Lyso-PS(18:0/0:0) [Cytosol] + 2 Lyso-PS(18:1(9Z)/0:0) [Cytosol] + 2 Lyso-PS(18:2(9Z,11Z)/0:0) [Cytosol] + 2 Lyso-PS(20:4(5Z,8Z,11Z,14Z)/0:0) [Cytosol] => PS(14:0/14:0) [Endoplasmic Reticulum] + PS(14:0/14:0) [Endoplasmic Reticulum] + PS(16:0/16:0) [Endoplasmic Reticulum] + PS(10:0/10:0) [Endoplasmic Reticulum] + PS(16:1(9Z)/16:1(9Z)) [Endoplasmic Reticulum] + PS(16:1(11Z)/16:1(11Z)) [Endoplasmic Reticulum] + PS(18:0/18:0) [Endoplasmic Reticulum] + PS(18:1(9Z)/18:1(9Z)) [Endoplasmic Reticulum] + PS(14:0/14:0) [Endoplasmic Reticulum] + PS(20:4(5Z,8Z,11Z,14Z)/20:4(5Z,8Z,11Z,14Z)) [Endoplasmic Reticulum]; catalyst: Ale1p acyltransferase in Endoplasmic Reticulum
9. Adenosine triphosphate [Extracellular Space] + Water [Extracellular Space] + LysoPC(14:0/0:0) [Extracellular Space] + Adenosine triphosphate [Extracellular Space] + Water [Extracellular Space] + LysoPC(16:0/0:0) [Extracellular Space] + Adenosine triphosphate [Extracellular Space] + Water [Extracellular Space] + LysoPC(10:0) [Extracellular Space] + Adenosine triphosphate [Extracellular Space] + Water [Extracellular Space] + LysoPC(16:1(9Z)/0:0) [Extracellular Space] + Adenosine triphosphate [Extracellular Space] + Water [Extracellular Space] + LysoPC(18:0/0:0) [Extracellular Space] + Adenosine triphosphate [Extracellular Space] + Water [Extracellular Space] + LysoPC(18:1(9Z)/0:0) [Extracellular Space] + Adenosine triphosphate [Extracellular Space] + Water [Extracellular Space] + LysoPC(20:4(5Z,8Z,11Z,14Z)/0:0) [Extracellular Space] => Adenosine diphosphate [Cytosol] + Phosphate [Cytosol] + LysoPC(14:0/0:0) [Cytosol] + Adenosine diphosphate [Cytosol] + Phosphate [Cytosol] + LysoPC(16:0/0:0) [Cytosol] + Adenosine diphosphate [Cytosol] + Phosphate [Cytosol] + LysoPC(10:0) [Cytosol] + Adenosine diphosphate [Cytosol] + Phosphate [Cytosol] + LysoPC(16:1(9Z)/0:0) [Cytosol] + Adenosine diphosphate [Cytosol] + Phosphate [Cytosol] + LysoPC(18:0/0:0) [Cytosol] + Adenosine diphosphate [Cytosol] + Phosphate [Cytosol] + LysoPC(18:1(9Z)/0:0) [Cytosol] + Adenosine diphosphate [Cytosol] + Phosphate [Cytosol] + LysoPC(20:4(5Z,8Z,11Z,14Z)/0:0) [Cytosol]; catalyst: Phospholipid-transporting ATPase (DNF2, LEM3, DNF1) in Cell Membrane
10. LysoPC(14:0/0:0) => PC(14:0/14:0); catalyst: Ale1p acyltransferase
11. Water + LysoPC(14:0/0:0) => a carboxylate + Glycerophosphocholine; catalyst: Lysophospholipase NTE1 (NTE1); EC 3.1.1.5
12. Water + Glycerophosphocholine => Hydrogen Ion + Choline + Glycerol 3-phosphate; catalyst: Glycerophosphodiester phosphodiesterase GDE1 (GDE1); EC 3.1.4.46
13. Choline + Adenosine triphosphate => Adenosine diphosphate + Hydrogen Ion + Phosphorylcholine; catalyst: Choline kinase (CKI1); EC 2.7.1.32
14. Cytidine triphosphate + Hydrogen Ion + Phosphorylcholine => CDP-Choline + Pyrophosphate; catalyst: Choline-phosphate cytidylyltransferase (PCT1); EC 2.7.7.15
15. DG(14:0/14:0/0:0) + CDP-Choline => Cytidine monophosphate + PC(14:0/14:0) + Hydrogen Ion; catalyst: diacylglycerol cholinephosphotransferase (CPT1)
16. Adenosine triphosphate [Extracellular Space] + Water [Extracellular Space] + LysoPE(14:0/0:0) [Extracellular Space] + Adenosine triphosphate [Extracellular Space] + Water [Extracellular Space] + LysoPE(16:0/0:0) [Extracellular Space] + Adenosine triphosphate [Extracellular Space] + Water [Extracellular Space] + LysoPE(10:0/0:0) [Extracellular Space] + Adenosine triphosphate [Extracellular Space] + Water [Extracellular Space] + LysoPE(16:1(9Z)/0:0) [Extracellular Space] + Adenosine triphosphate [Extracellular Space] + Water [Extracellular Space] + LysoPE(18:0/0:0) [Extracellular Space] + Adenosine triphosphate [Extracellular Space] + Water [Extracellular Space] + LysoPE(18:1(9Z)/0:0) [Extracellular Space] + Adenosine triphosphate [Extracellular Space] + Water [Extracellular Space] + LysoPE(20:4(5Z,8Z,11Z,14Z)/0:0) [Extracellular Space] => Adenosine diphosphate [Cytosol] + Phosphate [Cytosol] + LysoPE(14:0/0:0) [Cytosol] + Adenosine diphosphate [Cytosol] + Phosphate [Cytosol] + LysoPE(16:0/0:0) [Cytosol] + Adenosine diphosphate [Cytosol] + Phosphate [Cytosol] + LysoPE(10:0/0:0) [Cytosol] + Adenosine diphosphate [Cytosol] + Phosphate [Cytosol] + LysoPE(16:1(9Z)/0:0) [Cytosol] + Adenosine diphosphate [Cytosol] + Phosphate [Cytosol] + LysoPE(18:0/0:0) [Cytosol] + Adenosine diphosphate [Cytosol] + Phosphate [Cytosol] + LysoPE(18:1(9Z)/0:0) [Cytosol] + Adenosine diphosphate [Cytosol] + Phosphate [Cytosol] + LysoPE(20:4(5Z,8Z,11Z,14Z)/0:0) [Cytosol]; catalyst: Phospholipid-transporting ATPase (DNF2, LEM3, DNF1) in Cell Membrane
17. LysoPE(14:0/0:0) [Cytosol] + LysoPE(16:0/0:0) [Cytosol] + LysoPE(10:0/0:0) [Cytosol] + LysoPE(16:1(9Z)/0:0) [Cytosol] + LysoPE(14:0/0:0) [Cytosol] + LysoPE(18:0/0:0) [Cytosol] + LysoPE(18:1(9Z)/0:0) [Cytosol] + LysoPE(14:0/0:0) [Cytosol] + LysoPE(20:4(5Z,8Z,11Z,14Z)/0:0) [Cytosol] => PE(14:0/14:0) [Mitochondrion] + PE(16:0/16:0) [Mitochondrion] + PE(10:0/10:0) [Mitochondrion] + PE(16:1(9Z)/16:1(9Z)) [Mitochondrion] + PE(16:1(11Z)/16:1(11Z)) [Mitochondrion] + PE(18:0/18:0) [Mitochondrion] + PE(18:1(9Z)/18:1(9Z)) [Mitochondrion] + PE(18:2(9Z,11Z)/18:2(9Z,11Z)) [Mitochondrion] + PE(20:4(5Z,8Z,11Z,14Z)/20:4(5Z,8Z,11Z,14Z)) [Mitochondrion]; catalyst: Ale1p acyltransferase in Mitochondrial Inner Membrane
18. PE(14:0/14:0) + S-Adenosylmethionine => S-Adenosylhomocysteine + Hydrogen Ion + PE-NMe(14:0/14:0); catalyst: Phosphatidylethanolamine N-methyltransferase (CHO2); EC 2.1.1.17
19. S-Adenosylmethionine + PE-NMe(14:0/14:0) => S-Adenosylhomocysteine + Hydrogen Ion + PE-NMe2(14:0/14:0); catalyst: Phosphatidyl-N-methylethanolamine N-methyltransferase (OPI3); EC 2.1.1.17,2.1.1.71
20. PE-NMe2(14:0/14:0) + S-Adenosylmethionine => S-Adenosylhomocysteine + PC(14:0/14:0) + Hydrogen Ion; catalyst: Phosphatidyl-N-methylethanolamine N-methyltransferase (OPI3)

Proteins:
Glycerophosphodiester phosphodiesterase GDE1 (GDE1, Q02979); diacylglycerol cholinephosphotransferase (CPT1, P17898); Lysophospholipase NTE1 (NTE1, Q04958); Choline kinase (CKI1, P20485); Choline-phosphate cytidylyltransferase (PCT1, P13259); Phosphatidyl-N-methylethanolamine N-methyltransferase (OPI3, P05375); Phosphatidylethanolamine N-methyltransferase (CHO2, P05374); Phospholipid-transporting ATPase DNF2 (DNF2, Q12675); Phospholipid-transporting ATPase DNF1 (DNF1, P32660); Ale1p acyltransferase; Alkylphosphocholine resistance protein LEM3 (LEM3, P42838)

Metabolites:
Adenosine diphosphate; Adenosine triphosphate; CDP-Choline; Choline; Cytidine monophosphate; Cytidine triphosphate; DG(14:0/14:0/0:0); Glycerol 3-phosphate; Glycerophosphocholine; Hydrogen Ion; Lyso-PI(0:0/14:0); Lyso-PI(14:0/0:0); Lyso-PS(0:0/14:0); Lyso-PS(14:0/0:0); LysoPC(14:0/0:0); LysoPE(14:0/0:0); PC(14:0/14:0); PE(14:0/14:0); PE-NMe(14:0/14:0); PE-NMe2(14:0/14:0); PI(14:0/14:0); PS(14:0/14:0); Phosphate; Phosphorylcholine; Pyrophosphate; S-Adenosylhomocysteine; S-Adenosylmethionine; Water; a carboxylate

References:
PMID 17951629, PMID 9169872, PMID 24374639, PMID 16847258, PMID 9169873, PMID 14562106, PMID 14562095, PMID 9169875, PMID 2536698, PMID 9169871

Pathway: Lysolipid Incorporation into ER PC(14:0/14:0) (SMP0002513, PW002783)